# 2-Acyl-sn-glycero-3-phosphoethanolamine (N-C16:0) metabolism (SMP0685478)

Organism: Campylobacter coli
Category: Metabolite Pathway / Metabolic
Propagated by homology from SMP0653518

## Summary
The metabolism of 1-Acyl-sn-glycero-3-phosphoethanolamine compounds represents a tightly coordinated sequence of biosynthetic and degradative processes that connect lipid metabolism with central carbon pathways such as glycolysis. The pathway typically begins with the formation of glycerol 3-phosphate, generated through the NADPH-dependent reduction of dihydroxyacetone phosphate (DHAP) by glycerol-3-phosphate dehydrogenase, linking the lipid pathway to glycolytic intermediates. This glycerol 3-phosphate then serves as a foundational scaffold for phospholipid biosynthesis. In the first acylation step, glycerol-3-phosphate acyltransferase transfers an acyl group from a corresponding acyl-CoA (such as lauroyl-, myristoyl-, or palmitoyl-CoA) to the sn-1 position, producing a lysophosphatidic acid (LysoPA) species. A second acyl chain, typically unsaturated, is added at the sn-2 position by 1-acylglycerol-3-phosphate O-acyltransferase, forming a fully acylated phosphatidic acid (PA). This PA is then activated by CDP-diglyceride synthetase using cytidine triphosphate (CTP) to yield CDP-diacylglycerol (CDP-DG), a key intermediate in the biosynthesis of phospholipids. Through the action of phosphatidylserine synthase, L-serine is incorporated to form phosphatidylserine (PS), which is subsequently decarboxylated by phosphatidylserine decarboxylase to produce phosphatidylethanolamine (PE). This PE can then undergo N-acylation of its ethanolamine headgroup, catalyzed by phospholipase A1, which transfers an additional acyl group (often saturated) from an acyl-CoA to form 1-Acyl-sn-glycero-3-phosphoethanolamine (N-acyl-PE). At this point, the N-acyl-PE molecule may function as a membrane-associated signaling or structural lipid. However, it can also be routed back into central metabolism. Glycerophosphoryl diester phosphodiesterase hydrolyzes the compound to yield 1-acyl-sn-glycerol 3-phosphate, ethanolamine, and a proton. The liberated ethanolamine is further catabolized by ethanolamine ammonia-lyase, which converts it into acetaldehyde and ammonia. Acetaldehyde is then oxidized by acetaldehyde dehydrogenase in the presence of NAD⁺ and Coenzyme A to form acetyl-CoA, a core metabolic intermediate that feeds directly into the TCA cycle or glycolysis via the acetyl-CoA.